Starch and sucrose metabolism in Dorea sp. CAG:105
Subsystem of 1262872.0 (lanl/friendlyNets), a genome-scale metabolic model of Dorea sp. CAG:105. It holds 5 reactions and 9 genes.
The model file names no subsystems; reactions are grouped by the subsystem or pathway that their identifiers have in BiGG, VMH, KEGG or MetaCyc, so a group may be only a fragment of its pathway.

1. ATP:alpha-D-glucose-1-phosphate adenylyltransferase, EC 2.7.7.27
   ATP + Glucose-1-phosphate -> ADPglucose + PPi  (cytosol)
   Genes: (CCX74557.1 or CCX76182.1 or CCX76183.1) and CCX74555.1

2. Maltose:phosphate 1-beta-D-glucosyltransferase, EC 2.4.1.8
   Phosphate + Maltose <-> beta-D-Glucose 1-phosphate + D-Glucose  (cytosol)
   Genes: CCX76121.1 or CCX75419.1

3. Amylomaltase (maltotetraose), EC 2.4.1.25, 2.4.1.8, 3.2.1.20
   Maltose + Maltotetraose <-> D-Glucose + Maltopentaose  (cytosol)
   Genes: CCX75006.1 or CCX75418.1 or CCX75423.1

4. Amylomaltase (maltopentaose), EC 2.4.1.25, 2.4.1.8, 3.2.1.20
   Maltose + Maltopentaose <-> Maltohexaose + D-Glucose  (cytosol)
   Genes: CCX75006.1 or CCX75418.1 or CCX75423.1

5. Amylomaltase (maltotriose), EC 2.4.1.25, 2.4.1.8, 3.2.1.20
   Amylotriose + Maltose <-> D-Glucose + Maltotetraose  (cytosol)
   Genes: CCX75006.1 or CCX75418.1 or CCX75423.1